Flavonoid, isoflavonoid, and polyphenol metabolism in Enterococcus faecium EnGen0323
Subsystem of AGORA2 Enterococcus faecium EnGen0323, a genome-scale metabolic model of Enterococcus faecium EnGen0323, version 2.01. It holds 16 reactions and 18 genes.

- S-Adenosyl-L-methionine + zymosterol <=> S-Adenosyl-L-homocysteine + Fecosterol + H+ in the cytosol. S-Adenosyl-L-methionine:zymosterol C-methyltransferase, encoded by WP_002296600.1 or UKO_RS18670 or WP_002294416.1.
- S-Adenosyl-L-methionine + Bergaptol <=> S-Adenosyl-L-homocysteine + Bergapten + H+ in the cytosol. S-Adenosyl-L-methionine:bergaptol O-methyltransferase, encoded by E6A31_RS11835.
- S-Adenosyl-L-methionine + Cycloartenol <=> 24-Methylenecycloartanol + S-Adenosyl-L-homocysteine + H+ in the cytosol. S-Adenosyl-L-methionine: Cycloartenol Methyltransferase, encoded by WP_002296600.1 or UKO_RS18670 or WP_002294416.1.
- 16-Methoxy-2,3-dihydro-3-hydroxytabersonine + S-Adenosyl-L-methionine <=> S-Adenosyl-L-homocysteine + Deacetoxyvindoline + H+ in the cytosol. S-adenosyl-L-methionine:16-methoxy-2,3-dihydro-3-hydroxytabersonine N-methyltransferase, encoded by WP_002287874.1 or UKO_RS10705.
- S-Adenosyl-L-methionine + Apigenin <=> Acacetin + S-Adenosyl-L-homocysteine + H+ in the cytosol. S-Adenosyl-L-methionine:5,7,4-trihydroxyflavone 4-O-methyltransferase, encoded by WP_002348638.1 or UKO_RS17140.
- Caffeoyl-CoA + Pelargonidin 3,5-di-beta-D-glucoside <=> CoA + H+ + Pelargonidin 3-glucoside 5-caffeoylglucoside in the cytosol. hydroxycinnamoyl-CoA:anthocyanidin 3,5-diglucoside 5-O-glucoside-6-O-hydroxycinnamoyltransferase, encoded by UKO_RS13730.
- Caffeoyl-CoA + Delphinidin 3,5-diglucoside <=> CoA + Delphinidin 3-glucoside 5-caffoyl-glucoside + H+ in the cytosol. hydroxycinnamoyl-CoA:anthocyanidin 3,5-diglucoside 5-O-glucoside-6-O-hydroxycinnamoyltransferase, encoded by UKO_RS13730.
- 4-coumaroyl-CoA(4-) + Pelargonidin 3,5-di-beta-D-glucoside <=> Pelargonidin 3-O-beta-D-glucoside 5-O-(6-coumaroyl-beta-D-glucoside) + CoA in the cytosol. hydroxycinnamoyl-CoA:anthocyanidin 3,5-diglucoside 5-O-glucoside-6-O-hydroxycinnamoyltransferase, encoded by UKO_RS13730.
- 4-coumaroyl-CoA(4-) + Delphinidin 3,5-diglucoside <=> Delphinidin 3-O-beta-D-glucoside 5-O-(6-coumaroyl-beta-D-glucoside) + CoA in the cytosol. hydroxycinnamoyl-CoA:anthocyanidin 3,5-diglucoside 5-O-glucoside-6-O-hydroxycinnamoyltransferase, encoded by UKO_RS13730.
- Caffeoyl-CoA + Cyanin <=> Cyanidin 3-glucoside 5-caffeoylglucoside + CoA + H+ in the cytosol. hydroxycinnamoyl-CoA:anthocyanidin 3,5-diglucoside 5-O-glucoside-6-O-hydroxycinnamoyltransferase, encoded by UKO_RS13730.
- 4-coumaroyl-CoA(4-) + Cyanin <=> Cyanidin 3-O-beta-D-glucoside 5-O-(6-coumaroyl-beta-D-glucoside) + CoA in the cytosol. hydroxycinnamoyl-CoA:anthocyanidin 3,5-diglucoside 5-O-glucoside-6-O-hydroxycinnamoyltransferase, encoded by UKO_RS13730.
- NAD+ + (R)-Mandelate <=> Benzoylformate + H+ + NADH in the cytosol. (R)-mandelate:NAD+ 2-oxidoreductase, encoded by UKO_RS07480 or E6A31_RS02070.
- H2O + NAD+ + (R)-(+)-Citronellal <=> Citronellate + 2 H+ + NADH in the cytosol. (R)-(+)-Citronellal:NAD+ Oxidoreductase, encoded by UKO_RS07480 or E6A31_RS02070.
- H2O + NAD+ + (S)-3,7-Dimethyloct-6-enal <=> Citronellate + 2 H+ + NADH in the cytosol. (S)-(-)-Citronellal:NAD+ Oxidoreductase, encoded by UKO_RS07480 or E6A31_RS02070.
- Violaxanthin <=> Neoxanthin in the cytosol. violaxanthin-neoxanthin isomerase (epoxide-opening), encoded by E6A31_RS11630 or UKO_RS16450 or UKO_RS04310 or E6A31_RS02800 or WP_002348910.1 or UKO_RS06705 or E6A31_RS07370.
- 9-cis-Neoxanthin <=> 9-cis-Violaxanthin in the cytosol. violaxanthin-neoxanthin isomerase (epoxide-opening), encoded by UKO_RS04310 or E6A31_RS11630 or UKO_RS16450 or E6A31_RS02800 or WP_002348910.1 or E6A31_RS07370 or UKO_RS06705.

Genes: WP_002296600.1, UKO_RS18670, WP_002294416.1, E6A31_RS11835, UKO_RS13730, WP_002287874.1, UKO_RS10705, UKO_RS07480, E6A31_RS02070, WP_002348638.1, UKO_RS17140, E6A31_RS11630, UKO_RS16450, UKO_RS04310, E6A31_RS02800, WP_002348910.1, UKO_RS06705, E6A31_RS07370